Pyrimidine metabolism in an organism or community that the file does not name
Subsystem of R_intestinalis (behzadk/ParaGEM), a genome-scale metabolic model of an organism or community that the file does not name. It holds 4 reactions and 4 genes.
The model file names no subsystems; reactions are grouped by the subsystem or pathway that their identifiers have in BiGG, VMH, KEGG or MetaCyc, so a group may be only a fragment of its pathway.

1. DCMP deaminase, EC 3.5.4.12
   DCMP + H+ + H2O <=> DUMP + Ammonium  (cytosol)
   Genes: EEV02939_1

2. Pyrimidine-nucleoside phosphorylase (cytosine), EC 2.4.2.2
   Cytosine + Alpha-D-Ribose 1-phosphate => Cytidine + Phosphate  (cytosol)
   Genes: EEU99869_1

3. ITP:cytidine 5'-phosphotransferase, EC 2.7.1.48
   Cytidine + ITP => CMP + H+ + IDP  (cytosol)
   Genes: EEV00489_1

4. Uridine kinase (ITP:Uridine), EC 2.7.1.48
   ITP + Uridine => H+ + IDP + UMP  (cytosol)
   Genes: EEU99019_1 or EEV00489_1

Genes: EEV02939_1, EEV00489_1, EEU99869_1, EEU99019_1